A KEGG organism pathway
Organism: Vibrio europaeus (Prokaryotes > Bacteria > other Gammaproteobacteria > Vibrio)
Genes are placed on KEGG's reference pathway by orthology. The organism may not use every step.

Reaction sequence 1:
Step 1: ADP => dADP. dADP + Thioredoxin disulfide + H2O <=> Thioredoxin + ADP (R02017, EC 1.17.4.1). Catalysed by ribonucleoside-diphosphate reductase alpha chain: nrdA (IXK98_17000), nrdE (IXK98_17285); ribonucleoside-diphosphate reductase beta chain: nrdB (IXK98_17005), nrdF (IXK98_17280).
Step 2: dADP <=> dATP. ATP + dADP <=> ADP + dATP (R01137, EC 2.7.4.6). Catalysed by nucleoside-diphosphate kinase: ndk (IXK98_11540).
Step 3: New starting compound: GDP => dGDP. dGDP + Thioredoxin disulfide + H2O <=> GDP + Thioredoxin (R02019, EC 1.17.4.1). Catalysed by ribonucleoside-diphosphate reductase alpha chain: nrdA, nrdE; ribonucleoside-diphosphate reductase beta chain: nrdB, nrdF.
Step 4: dGDP <=> dGTP. ATP + dGDP <=> ADP + dGTP (R01857, EC 2.7.4.6). Catalysed by nucleoside-diphosphate kinase: ndk.
Step 5: New starting compound: CDP => dCDP. dCDP + Thioredoxin disulfide + H2O <=> Thioredoxin + CDP (R02024, EC 1.17.4.1). Catalysed by ribonucleoside-diphosphate reductase alpha chain: nrdA, nrdE; ribonucleoside-diphosphate reductase beta chain: nrdB, nrdF.
Step 6: dCDP <=> dCTP. ATP + dCDP <=> ADP + dCTP (R02326, EC 2.7.4.6). Catalysed by nucleoside-diphosphate kinase: ndk.
Step 7: New starting compound: UDP <=> dUDP. dUDP + Thioredoxin disulfide + H2O <=> Thioredoxin + UDP (R02018, EC 1.17.4.1). Catalysed by ribonucleoside-diphosphate reductase alpha chain: nrdA, nrdE; ribonucleoside-diphosphate reductase beta chain: nrdB, nrdF.
Step 8: dUDP <=> dUTP. ATP + dUDP <=> ADP + dUTP (R02331, EC 2.7.4.6). Catalysed by nucleoside-diphosphate kinase: ndk.

Reaction sequence 2:
Step 1: IMP => Xanthosine 5'-phosphate. IMP + NAD+ + H2O <=> Xanthosine 5'-phosphate + NADH + H+ (R01130, EC 1.1.1.205). Catalysed by IMP dehydrogenase: guaB (IXK98_12135).
Step 2: Xanthosine 5'-phosphate => GMP. ATP + Xanthosine 5'-phosphate + Ammonia <=> AMP + Diphosphate + GMP (R01230, EC 6.3.5.2). Catalysed by GMP synthase (glutamine-hydrolysing): IXK98_04495, guaA (IXK98_12140). Alternatively: ATP + Xanthosine 5'-phosphate + L-Glutamine + H2O <=> AMP + Diphosphate + GMP + L-Glutamate (R01231, EC 6.3.5.2). Catalysed by GMP synthase (glutamine-hydrolysing): IXK98_04495, guaA.
Step 3: GMP <=> GDP. ATP + GMP <=> ADP + GDP (R00332, EC 2.7.4.8). Catalysed by guanylate kinase: gmk (IXK98_09190).
Step 4: GDP <=> GTP. ATP + GDP <=> ADP + GTP (R00330, EC 2.7.4.6). Catalysed by nucleoside-diphosphate kinase: ndk.

Reaction sequence 3:
Step 1: UMP <=> UDP. ATP + UMP <=> ADP + UDP (R00158, EC 2.7.4.22). Catalysed by uridylate kinase: pyrH (IXK98_20675).
Step 2: UDP <=> UTP. ATP + UDP <=> ADP + UTP (R00156, EC 2.7.4.6). Catalysed by nucleoside-diphosphate kinase: ndk.
Step 3: UTP => CTP. ATP + UTP + Ammonia <=> ADP + Orthophosphate + CTP (R00571, EC 6.3.4.2). Catalysed by CTP synthase: IXK98_21505. Alternatively: ATP + UTP + L-Glutamine + H2O <=> ADP + Orthophosphate + CTP + L-Glutamate (R00573, EC 6.3.4.2). Catalysed by CTP synthase: IXK98_21505.
Step 4: CTP <=> CDP. ATP + CDP <=> ADP + CTP (R00570, EC 2.7.4.6). Catalysed by nucleoside-diphosphate kinase: ndk.

Reaction sequence 4 (genes listed for only part of it):
Step 1: AMP => IMP. Reaction R00181. No gene is listed for this step.
Step 2: IMP => Inosine. IMP + H2O <=> Inosine + Orthophosphate (R01126, EC 3.1.3.5). Catalysed by 5'-nucleotidase: IXK98_08095; 5'/3'-nucleotidase: surE (IXK98_10780); 5'-nucleotidase / UDP-sugar diphosphatase: IXK98_06665, IXK98_19860.
Step 3: From the substrate of step 1: AMP => Adenosine. AMP + H2O <=> Adenosine + Orthophosphate (R00183, EC 3.1.3.5). Catalysed by 5'-nucleotidase: IXK98_08095; 5'/3'-nucleotidase: surE; 5'-nucleotidase / UDP-sugar diphosphatase: IXK98_06665, IXK98_19860.
Step 4: Adenosine => Inosine. Adenosine + H2O <=> Inosine + Ammonia (R01560, EC 3.5.4.4). Catalysed by adenosine deaminase: IXK98_04900; purine-nucleoside/S-methyl-5'-thioadenosine phosphorylase / adenosine deaminase: pgeF (IXK98_11435).
Step 5: Inosine <=> Hypoxanthine. Inosine + Orthophosphate <=> Hypoxanthine + alpha-D-Ribose 1-phosphate (R01863, EC 2.4.2.1). Catalysed by purine-nucleoside phosphorylase: deoD (IXK98_05935), deoD (IXK98_20950); purine-nucleoside/S-methyl-5'-thioadenosine phosphorylase / adenosine deaminase: pgeF; purine/pyrimidine-nucleoside phosphorylase: IXK98_02115.
Step 6: Hypoxanthine => Xanthine. Hypoxanthine + NAD+ + H2O <=> Xanthine + NADH + H+ (R01768, EC 1.17.1.4). Catalysed by xanthine dehydrogenase small subunit: xdhA (IXK98_02980); xanthine dehydrogenase large subunit: xdhB (IXK98_02985).
Step 7: Xanthine => Urate. Xanthine + NAD+ + H2O <=> Urate + NADH + H+ (R02103, EC 1.17.1.4). Catalysed by xanthine dehydrogenase small subunit: xdhA; xanthine dehydrogenase large subunit: xdhB.

Reaction sequence 5:
Step 1: IMP => N6-(1,2-Dicarboxyethyl)-AMP. GTP + IMP + L-Aspartate <=> GDP + Orthophosphate + N6-(1,2-Dicarboxyethyl)-AMP (R01135, EC 6.3.4.4). Catalysed by adenylosuccinate synthase: IXK98_09810.
Step 2: N6-(1,2-Dicarboxyethyl)-AMP => AMP. N6-(1,2-Dicarboxyethyl)-AMP <=> Fumarate + AMP (R01083, EC 4.3.2.2). Catalysed by adenylosuccinate lyase: purB (IXK98_14155).
Step 3: AMP <=> ADP. ATP + AMP <=> 2 ADP (R00127, EC 2.7.4.3). Catalysed by adenylate kinase: adk (IXK98_20195).
Step 4: ADP <=> ATP. ATP + NDP <=> ADP + Nucleoside triphosphate (R00331, EC 2.7.4.6). Catalysed by nucleoside-diphosphate kinase: ndk.

Reaction sequence 6:
Step 1: GMP => Guanosine. GMP + H2O <=> Guanosine + Orthophosphate (R01227, EC 3.1.3.5). Catalysed by 5'-nucleotidase: IXK98_08095; 5'/3'-nucleotidase: surE; 5'-nucleotidase / UDP-sugar diphosphatase: IXK98_06665, IXK98_19860.
Step 2: Guanosine <=> Guanine. Guanosine + Orthophosphate <=> Guanine + alpha-D-Ribose 1-phosphate (R02147, EC 2.4.2.1). Catalysed by purine-nucleoside phosphorylase: deoD; purine-nucleoside/S-methyl-5'-thioadenosine phosphorylase / adenosine deaminase: pgeF; purine/pyrimidine-nucleoside phosphorylase: IXK98_02115.
Step 3: Guanine => Xanthine. Guanine + H2O <=> Xanthine + Ammonia (R01676, EC 3.5.4.3). Catalysed by guanine deaminase: guaD (IXK98_02995).
Step 4: Xanthine => Urate. Reaction R02103 (xdhA, xdhB), as in step 7 of reaction sequence 4.

Reaction sequence 7 (genes listed for only part of it):
Step 1: UDP <=> dUDP. Reaction R02018 (nrdA, nrdE, nrdB, nrdF), as in step 7 of reaction sequence 1.
Step 2: dUDP <=> dUTP. Reaction R02331 (ndk), as in step 8 of reaction sequence 1.
Step 3: dUTP => dUMP. Reaction R02100. No gene is listed for this step.
Step 4: dUMP => dTMP. dUMP + 5,10-Methylenetetrahydrofolate <=> Dihydrofolate + dTMP (R02101, EC 2.1.1.45). Catalysed by thymidylate synthase: IXK98_11265.
Step 5: dTMP => dTDP. ATP + dTMP <=> ADP + dTDP (R02094, EC 2.7.4.9). Catalysed by dTMP kinase: IXK98_18975.
Step 6: dTDP <=> dTTP. ATP + dTDP <=> ADP + dTTP (R02093, EC 2.7.4.6). Catalysed by nucleoside-diphosphate kinase: ndk.

Further reactions:
  Adenine <=> AMP. AMP + Diphosphate <=> Adenine + 5-Phospho-alpha-D-ribose 1-diphosphate (R00190, EC 2.4.2.7). Catalysed by adenine phosphoribosyltransferase: apt (IXK98_13310).
  Adenine => Hypoxanthine. Adenine + H2O <=> Hypoxanthine + Ammonia (R01244, EC 3.5.4.2). Catalysed by adenine deaminase: IXK98_18850.
  Hypoxanthine => IMP. IMP + Diphosphate <=> Hypoxanthine + 5-Phospho-alpha-D-ribose 1-diphosphate (R01132, EC 2.4.2.8). Catalysed by hypoxanthine phosphoribosyltransferase: hpt (IXK98_10925).
  GMP => IMP. IMP + Ammonia + NADP+ <=> GMP + NADPH + H+ (R01134, EC 1.7.1.7). Catalysed by GMP reductase: IXK98_00920.
  dGTP => Deoxyguanosine. dGTP + H2O <=> Deoxyguanosine + Triphosphate (R01856, EC 3.1.5.1). Catalysed by dGTPase: IXK98_18845.
  dGMP => Deoxyguanosine. dGMP + H2O <=> Deoxyguanosine + Orthophosphate (R01968, EC 3.1.3.5, 3.1.3.89). Catalysed by 5'-nucleotidase: IXK98_08095; 5'/3'-nucleotidase: surE; 5'-deoxynucleotidase: yfbR (IXK98_18825); 5'-nucleotidase / UDP-sugar diphosphatase: IXK98_06665, IXK98_19860.
  Deoxyguanosine <=> Guanine. Deoxyguanosine + Orthophosphate <=> Guanine + 2-Deoxy-D-ribose 1-phosphate (R01969, EC 2.4.2.1). Catalysed by purine-nucleoside phosphorylase: deoD.
  Guanine => GMP. GMP + Diphosphate <=> Guanine + 5-Phospho-alpha-D-ribose 1-diphosphate (R01229, EC 2.4.2.22, 2.4.2.8). Catalysed by hypoxanthine phosphoribosyltransferase: hpt; xanthine phosphoribosyltransferase: tet(34) (IXK98_20765).
  dGMP <=> dGDP. ATP + dGMP <=> ADP + dGDP (R02090, EC 2.7.4.8). Catalysed by guanylate kinase: gmk.
  Cytosine => Uracil. Cytosine + H2O <=> Uracil + Ammonia (R00974, EC 3.5.4.1). Catalysed by cytosine/creatinine deaminase: IXK98_06095.
  Uracil => UMP. UMP + Diphosphate <=> Uracil + 5-Phospho-alpha-D-ribose 1-diphosphate (R00966, EC 2.4.2.9). Catalysed by uracil phosphoribosyltransferase: upp (IXK98_12460).
  UMP => Uridine. UMP + H2O <=> Uridine + Orthophosphate (R00963, EC 3.1.3.5, 3.1.3.-). Catalysed by 5'-nucleotidase: IXK98_08095; 5'/3'-nucleotidase: surE; pyrimidine 5'-nucleotidase: yjjG (IXK98_06530); 5'-nucleotidase / UDP-sugar diphosphatase: IXK98_06665, IXK98_19860.
  Uridine => UMP. ATP + Uridine <=> ADP + UMP (R00964, EC 2.7.1.48). Catalysed by uridine kinase: udk (IXK98_19590).
  Uridine => UMP. GTP + Uridine <=> GDP + UMP (R00968, EC 2.7.1.48). Catalysed by uridine kinase: udk.
  Uridine <=> Uracil. Uridine + Orthophosphate <=> Uracil + alpha-D-Ribose 1-phosphate (R01876, EC 2.4.2.2, 2.4.2.3). Catalysed by uridine phosphorylase: udp (IXK98_19615), IXK98_25340; purine/pyrimidine-nucleoside phosphorylase: IXK98_02115.
  CMP => Cytidine. CMP + H2O <=> Cytidine + Orthophosphate (R00511, EC 3.1.3.5, 3.1.3.-). Catalysed by 5'-nucleotidase: IXK98_08095; 5'/3'-nucleotidase: surE; pyrimidine 5'-nucleotidase: yjjG; 5'-nucleotidase / UDP-sugar diphosphatase: IXK98_06665, IXK98_19860.
  Cytidine => CMP. ATP + Cytidine <=> ADP + CMP (R00513, EC 2.7.1.48). Catalysed by uridine kinase: udk.
  CMP <=> CDP. ATP + CMP <=> ADP + CDP (R00512, EC 2.7.4.25). Catalysed by CMP/dCMP kinase: IXK98_15085, cmk (IXK98_19230).
  Cytidine => CMP. GTP + Cytidine <=> GDP + CMP (R00517, EC 2.7.1.48). Catalysed by uridine kinase: udk.
  Cytidine => Uridine. Cytidine + H2O <=> Uridine + Ammonia (R01878, EC 3.5.4.5). Catalysed by cytidine deaminase: cdd (IXK98_15285).
  Cytidine <=> Cytosine. Cytidine + Orthophosphate <=> Cytosine + alpha-D-Ribose 1-phosphate (R02296, EC 2.4.2.2). Catalysed by purine/pyrimidine-nucleoside phosphorylase: IXK98_02115.
  dCMP => dUMP. dCMP + H2O <=> dUMP + Ammonia (R01663, EC 3.5.4.12). Catalysed by dCMP deaminase: IXK98_06090.
  dUMP => dUDP. ATP + dUMP <=> ADP + dUDP (R02098, EC 2.7.4.9). Catalysed by dTMP kinase: IXK98_18975.
  dUMP => Deoxyuridine. dUMP + H2O <=> Deoxyuridine + Orthophosphate (R02102, EC 3.1.3.5, 3.1.3.89, 3.1.3.-). Catalysed by 5'-nucleotidase: IXK98_08095; 5'/3'-nucleotidase: surE; 5'-deoxynucleotidase: yfbR; pyrimidine 5'-nucleotidase: yjjG; 5'-nucleotidase / UDP-sugar diphosphatase: IXK98_06665, IXK98_19860.
  Deoxyuridine => dUMP. ATP + Deoxyuridine <=> ADP + dUMP (R02099, EC 2.7.1.21). Catalysed by thymidine kinase: IXK98_13555.
  dCMP => Deoxycytidine. dCMP + H2O <=> Deoxycytidine + Orthophosphate (R01664, EC 3.1.3.5, 3.1.3.89, 3.1.3.-). Catalysed by 5'-nucleotidase: IXK98_08095; 5'/3'-nucleotidase: surE; 5'-deoxynucleotidase: yfbR; pyrimidine 5'-nucleotidase: yjjG; 5'-nucleotidase / UDP-sugar diphosphatase: IXK98_06665, IXK98_19860.
  dCMP <=> dCDP. ATP + dCMP <=> ADP + dCDP (R01665, EC 2.7.4.25). Catalysed by CMP/dCMP kinase: IXK98_15085, cmk.
  Deoxycytidine => Deoxyuridine. Deoxycytidine + H2O <=> Deoxyuridine + Ammonia (R02485, EC 3.5.4.5). Catalysed by cytidine deaminase: cdd.
  dTMP => Thymidine. dTMP + H2O <=> Thymidine + Orthophosphate (R01569, EC 3.1.3.5, 3.1.3.89, 3.1.3.-). Catalysed by 5'-nucleotidase: IXK98_08095; 5'/3'-nucleotidase: surE; 5'-deoxynucleotidase: yfbR; pyrimidine 5'-nucleotidase: yjjG; 5'-nucleotidase / UDP-sugar diphosphatase: IXK98_06665, IXK98_19860.
  Thymidine => dTMP. ATP + Thymidine <=> ADP + dTMP (R01567, EC 2.7.1.21). Catalysed by thymidine kinase: IXK98_13555.
  Thymidine <=> Thymine. Thymidine + Orthophosphate <=> Thymine + 2-Deoxy-D-ribose 1-phosphate (R01570, EC 2.4.2.2, 2.4.2.4). Catalysed by thymidine phosphorylase: deoA (IXK98_20960); purine/pyrimidine-nucleoside phosphorylase: IXK98_02115.
  dTTP => dTMP. dTTP + H2O <=> dTMP + Diphosphate (R11323, EC 3.6.1.9, 3.6.1.-). Catalysed by nucleoside triphosphate diphosphatase: mazG (IXK98_21510); nucleoside triphosphate pyrophosphatase: maf (IXK98_22115).
  Inosine <=> IMP. ATP + Inosine <=> ADP + IMP (R01131, EC 2.7.1.73). Catalysed by inosine kinase: IXK98_00300, IXK98_14175.
  Adenosine <=> Adenine. Adenosine + Orthophosphate <=> Adenine + alpha-D-Ribose 1-phosphate (R01561, EC 2.4.2.1). Catalysed by purine-nucleoside phosphorylase: deoD; purine-nucleoside/S-methyl-5'-thioadenosine phosphorylase / adenosine deaminase: pgeF; purine/pyrimidine-nucleoside phosphorylase: IXK98_02115.
  Xanthine => Xanthosine 5'-phosphate. Xanthosine 5'-phosphate + Diphosphate <=> Xanthine + 5-Phospho-alpha-D-ribose 1-diphosphate (R02142, EC 2.4.2.22, 2.4.2.8). Catalysed by hypoxanthine phosphoribosyltransferase: hpt; xanthine phosphoribosyltransferase: tet(34).
  Xanthosine 5'-phosphate => Xanthosine. Xanthosine 5'-phosphate + H2O <=> Xanthosine + Orthophosphate (R02719, EC 3.1.3.5). Catalysed by 5'-nucleotidase: IXK98_08095; 5'/3'-nucleotidase: surE; 5'-nucleotidase / UDP-sugar diphosphatase: IXK98_06665, IXK98_19860.
  Xanthosine <=> Xanthine. Xanthosine + Orthophosphate <=> Xanthine + alpha-D-Ribose 1-phosphate (R02297, EC 2.4.2.1). Catalysed by purine-nucleoside phosphorylase: deoD; purine/pyrimidine-nucleoside phosphorylase: IXK98_02115.
  ATP => AMP. ATP + H2O <=> AMP + Diphosphate (R00087, EC 3.6.1.9). Catalysed by nucleoside triphosphate diphosphatase: mazG.
  ATP => dATP. ATP + Formate <=> dATP + CO2 + H2O (R11634, EC 1.1.98.6). Catalysed by ribonucleoside-triphosphate reductase (formate): nrdD (IXK98_07790).
  GTP => GMP. GTP + H2O <=> GMP + Diphosphate (R00426, EC 3.6.1.9). Catalysed by nucleoside triphosphate diphosphatase: mazG.
  GTP => dGTP. GTP + Formate <=> dGTP + CO2 + H2O (R11633, EC 1.1.98.6). Catalysed by ribonucleoside-triphosphate reductase (formate): nrdD.
  UTP => UMP. UTP + H2O <=> UMP + Diphosphate (R00662, EC 3.6.1.9, 3.6.1.-). Catalysed by nucleoside triphosphate diphosphatase: mazG; nucleoside triphosphate pyrophosphatase: maf; UTP pyrophosphatase: IXK98_15430.
  UTP => dUTP. UTP + Formate <=> dUTP + CO2 + H2O (R11635, EC 1.1.98.6). Catalysed by ribonucleoside-triphosphate reductase (formate): nrdD.
  CTP => CMP. CTP + H2O <=> CMP + Diphosphate (R00515, EC 3.6.1.9, 3.6.1.-). Catalysed by nucleoside triphosphate diphosphatase: mazG; nucleoside triphosphate pyrophosphatase: maf.
  CTP => dCTP. CTP + Formate <=> dCTP + CO2 + H2O (R11636, EC 1.1.98.6). Catalysed by ribonucleoside-triphosphate reductase (formate): nrdD.
  Guanosine <=> GMP. ATP + Guanosine <=> ADP + GMP (R01228, EC 2.7.1.73). Catalysed by inosine kinase: IXK98_00300, IXK98_14175.
  XTP => Xanthosine 5'-phosphate. XTP + H2O <=> Xanthosine 5'-phosphate + Diphosphate (R02720, EC 3.6.1.66). Catalysed by XTP/dITP diphosphohydrolase: IXK98_10345.
  dIDP <=> dITP. ATP + dIDP <=> ADP + dITP (R03530, EC 2.7.4.6). Catalysed by nucleoside-diphosphate kinase: ndk.
  dITP => 2'-Deoxyinosine 5'-phosphate. dITP + H2O <=> 2'-Deoxyinosine 5'-phosphate + Diphosphate (R03531, EC 3.6.1.66). Catalysed by XTP/dITP diphosphohydrolase: IXK98_10345.
  2'-Deoxyinosine 5'-phosphate => Deoxyinosine. 2'-Deoxyinosine 5'-phosphate + H2O <=> Deoxyinosine + Orthophosphate (R12958, EC 3.1.3.5, 3.1.3.89). Catalysed by 5'-nucleotidase: IXK98_08095; 5'/3'-nucleotidase: surE; 5'-deoxynucleotidase: yfbR; 5'-nucleotidase / UDP-sugar diphosphatase: IXK98_06665, IXK98_19860.
  Deoxyinosine <=> Hypoxanthine. Deoxyinosine + Orthophosphate <=> Hypoxanthine + 2-Deoxy-D-ribose 1-phosphate (R02748, EC 2.4.2.1). Catalysed by purine-nucleoside phosphorylase: deoD.
  XTP => XDP. XTP + H2O <=> XDP + Orthophosphate (R12589, EC 3.6.1.73). Catalysed by inosine/xanthosine triphosphatase: yjjX (IXK98_11395).
  ITP => IDP. ITP + H2O <=> IDP + Orthophosphate (R00719, EC 3.6.1.73). Catalysed by inosine/xanthosine triphosphatase: yjjX.
  IDP <=> ITP. ATP + IDP <=> ADP + ITP (R00722, EC 2.7.4.6). Catalysed by nucleoside-diphosphate kinase: ndk.
  dAMP <=> dADP. ATP + dAMP <=> ADP + dADP (R01547, EC 2.7.4.3). Catalysed by adenylate kinase: adk.
  dAMP => Deoxyadenosine. dAMP + H2O <=> Deoxyadenosine + Orthophosphate (R02088, EC 3.1.3.5, 3.1.3.89). Catalysed by 5'-nucleotidase: IXK98_08095; 5'/3'-nucleotidase: surE; 5'-deoxynucleotidase: yfbR; 5'-nucleotidase / UDP-sugar diphosphatase: IXK98_06665, IXK98_19860.
  Deoxyadenosine => Deoxyinosine. Deoxyadenosine + H2O <=> Deoxyinosine + Ammonia (R02556, EC 3.5.4.4). Catalysed by adenosine deaminase: IXK98_04900.
  Deoxyadenosine <=> Adenine. Deoxyadenosine + Orthophosphate <=> Adenine + 2-Deoxy-D-ribose 1-phosphate (R02557, EC 2.4.2.1). Catalysed by purine-nucleoside phosphorylase: deoD.

Name of this pathway: Nucleotide metabolism - Vibrio europaeus
KEGG pathway veu01232
Class: Pathway map

Modules complete in this genome:
  Adenine ribonucleotide biosynthesis, IMP => ADP,ATP (M00049)
  Guanine ribonucleotide biosynthesis, IMP => GDP,GTP (M00050)
  Pyrimidine ribonucleotide biosynthesis, UMP => UDP/UTP,CDP/CTP (M00052)
  Deoxyribonucleotide biosynthesis, ADP/GDP/CDP/UDP => dATP/dGTP/dCTP/dUTP (M00053)
  Guanine ribonucleotide degradation, GMP => Urate (M00959)
  Adenine ribonucleotide degradation, AMP => Urate (M00958)
